Reactions with no subsystem in an organism or community that the file does not name (part 76 of 453)
Subsystem of ATLASmodel_new (apachecolab/GEM-Generation-Pipeline), a genome-scale metabolic model of an organism or community that the file does not name. It holds 133845 reactions.

16269. R9090
   H2O + Oxygen + Demecolcine <=> Hydrogen peroxide|H2O2|Oxydol| + Formaldehyde + Deacetylcolchicine

16270. R9883
   Formaldehyde + FADH2 + Deacetylcolchicine <=> H2O + FAD + Demecolcine

16271. R25039
   S-Adenosyl-L-methionine|S-Adenosylmethionine|AdoMet|SAM| + Deacetylcolchicine <=> S-Adenosyl-L-homocysteine|S-Adenosylhomocysteine| + Demecolcine

16272. R23168
   S-Adenosyl-L-methionine|S-Adenosylmethionine|AdoMet|SAM| + Nigakilactone A <=> S-Adenosyl-L-homocysteine|S-Adenosylhomocysteine| + H+ + Nigakilactone B

16273. R16002
   NADH|DPNH|Reducednicotinamide adenine dinucleotide| + Oxygen + H+ + Nigakilactone B <=> H2O + NAD+|NAD|Nicotinamideadenine dinucleotide|DPN|Diphosphopyridinenucleotide|Nadide| + Nigakilactone F

16274. R18651
   2 NADPH + Oxygen + H+ + Nigakilactone E <=> H2O + 2 NADP+|NADP|Nicotinamideadenine dinucleotide phosphate|beta-Nicotinamideadenine dinucleotide phosphate|TPN|Triphosphopyridinenucleotide| + Acetate + Nigakilactone F

16275. R20201
   Oxygen + 2 H+ + Nigakilactone B <=> H2O + Nigakilactone F

16276. R23169
   S-Adenosyl-L-methionine|S-Adenosylmethionine|AdoMet|SAM| + Nigakilactone N <=> S-Adenosyl-L-homocysteine|S-Adenosylhomocysteine| + H+ + Nigakilactone F

16277. R25089
   S-Adenosyl-L-methionine|S-Adenosylmethionine|AdoMet|SAM| + Nigakilactone N <=> S-Adenosyl-L-homocysteine|S-Adenosylhomocysteine| + Nigakilactone F

16278. R25949
   5-Methyl-5,6,7,8-tetrahydromethanopterin|5-Methyltetrahydromethanopterin|5-Methyl-H4MPT| + Nigakilactone N <=> 5,6,7,8-Tetrahydromethanopterin|H4MPT|Tetrahydromethanopterin| + Nigakilactone F

16279. R25904
   5,6,7,8-Tetrahydromethanopterin|H4MPT|Tetrahydromethanopterin| + 1-Methyl-6-(1,2,3,4-tetrahydro-6-methoxy-2-naphthyl)-2(1H)-pyridone <=> 5-Methyl-5,6,7,8-tetrahydromethanopterin|5-Methyltetrahydromethanopterin|5-Methyl-H4MPT| + 6-(1,2,3,4-Tetrahydro-6-methoxy-2-naphthyl)-2(1H)-pyridone

16280. R26570
   L-Homocysteine + 1-Methyl-6-(1,2,3,4-tetrahydro-6-methoxy-2-naphthyl)-2(1H)-pyridone <=> L-Methionine + 6-(1,2,3,4-Tetrahydro-6-methoxy-2-naphthyl)-2(1H)-pyridone

16281. R25242
   S-Adenosyl-L-methionine|S-Adenosylmethionine|AdoMet|SAM| + L-Methionine <=> S-Adenosyl-L-homocysteine|S-Adenosylhomocysteine| + Ethionine

16282. R23170
   S-Adenosyl-L-methionine|S-Adenosylmethionine|AdoMet|SAM| + Obtusin <=> S-Adenosyl-L-homocysteine|S-Adenosylhomocysteine| + H+ + Chryso-obtusin

16283. R18030
   2 NADPH + Oxygen + H+ + Chryso-obtusin glucoside <=> H2O + 2 NADP+|NADP|Nicotinamideadenine dinucleotide phosphate|beta-Nicotinamideadenine dinucleotide phosphate|TPN|Triphosphopyridinenucleotide| + D-Glucose + Chryso-obtusin

16284. R25090
   S-Adenosyl-L-homocysteine|S-Adenosylhomocysteine| + Chryso-obtusin <=> S-Adenosyl-L-methionine|S-Adenosylmethionine|AdoMet|SAM| + Obtusin

16285. R23193
   S-Adenosyl-L-methionine|S-Adenosylmethionine|AdoMet|SAM| + Aurantio-obtusin <=> S-Adenosyl-L-homocysteine|S-Adenosylhomocysteine| + H+ + Obtusin

16286. R25112
   S-Adenosyl-L-homocysteine|S-Adenosylhomocysteine| + Obtusin <=> S-Adenosyl-L-methionine|S-Adenosylmethionine|AdoMet|SAM| + Aurantio-obtusin

16287. R18029
   2 NADPH + Oxygen + H+ + Aurantio-obtusin beta-D-glucoside <=> H2O + 2 NADP+|NADP|Nicotinamideadenine dinucleotide phosphate|beta-Nicotinamideadenine dinucleotide phosphate|TPN|Triphosphopyridinenucleotide| + D-Glucose + Aurantio-obtusin

16288. R26189
   5,6,7,8-Tetrahydromethanopterin|H4MPT|Tetrahydromethanopterin| + Obtusin <=> 5-Methyl-5,6,7,8-tetrahydromethanopterin|5-Methyltetrahydromethanopterin|5-Methyl-H4MPT| + Aurantio-obtusin

16289. R42340
   UDP-glucose + Aurantio-obtusin <=> UDP + Aurantio-obtusin beta-D-glucoside

16290. R43105
   ADP + Aurantio-obtusin beta-D-glucoside <=> ADP-glucose + Aurantio-obtusin

16291. R43802
   GDP-mannose + Aurantio-obtusin <=> GDP + Aurantio-obtusin beta-D-glucoside

16292. R44221
   CDP + Aurantio-obtusin beta-D-glucoside <=> CDP-glucose + Aurantio-obtusin

16293. R44727
   dTDP + Aurantio-obtusin beta-D-glucoside <=> dTDP-glucose + Aurantio-obtusin

16294. R45182
   NDP + Aurantio-obtusin beta-D-glucoside <=> NDP-hexose + Aurantio-obtusin

16295. R44851
   NDP + Indolylmethyl-desulfoglucosinolate <=> NDP-hexose + Indolylmethylthiohydroximate

16296. R42721
   ADP + Indolylmethyl-desulfoglucosinolate <=> ADP-glucose + Indolylmethylthiohydroximate

16297. R43412
   GDP-mannose + Indolylmethylthiohydroximate <=> GDP + Indolylmethyl-desulfoglucosinolate

16298. R43902
   CDP + Indolylmethyl-desulfoglucosinolate <=> CDP-glucose + Indolylmethylthiohydroximate

16299. R44320
   dTDP + Indolylmethyl-desulfoglucosinolate <=> dTDP-glucose + Indolylmethylthiohydroximate

16300. R45467
   di-trans,poly-cis-Undecaprenyl diphosphate + Indolylmethyl-desulfoglucosinolate <=> alpha-D-Galactosyl-diphosphoundecaprenol + Indolylmethylthiohydroximate

16301. R129560
   D-Glucose + Indolylmethylthiohydroximate <=> H2O + Indolylmethyl-desulfoglucosinolate

16302. R114022
   AMP + Glucobrassicin <=> Adenylyl sulfate + Indolylmethyl-desulfoglucosinolate

16303. R114105
   D-Glucose + Glucobrassicin <=> D-Galactose 6-sulfate + Indolylmethyl-desulfoglucosinolate

16304. R114187
   UDP-N-acetyl-alpha-D-glucosamine|UDP-N-acetyl-D-glucosamine|UDP-N-acetylglucosamine| + Glucobrassicin <=> UDP-N-acetyl-D-galactosamine 4-sulfate + Indolylmethyl-desulfoglucosinolate

16305. R114268
   L-Serine + Glucobrassicin <=> L-Serine O-sulfate + Indolylmethyl-desulfoglucosinolate

16306. R114349
   Alcohol + Glucobrassicin <=> Alkyl sulfate + Indolylmethyl-desulfoglucosinolate

16307. R114429
   Ascorbate + Glucobrassicin <=> Ascorbate 2-sulfate + Indolylmethyl-desulfoglucosinolate

16308. R114507
   Choline + Glucobrassicin <=> Choline sulfate + Indolylmethyl-desulfoglucosinolate

16309. R114586
   Methanol + Glucobrassicin <=> Monomethyl sulfate + Indolylmethyl-desulfoglucosinolate

16310. R114713
   N-Acetylglucosamine 4-sulfate + Indolylmethyl-desulfoglucosinolate <=> N-Acetyl-D-glucosamine + Glucobrassicin

16311. R13663
   NADPH + Oxygen + H+ + N-Acetyl-D-fucosamine <=> H2O + NADP+|NADP|Nicotinamideadenine dinucleotide phosphate|beta-Nicotinamideadenine dinucleotide phosphate|TPN|Triphosphopyridinenucleotide| + N-Acetyl-D-glucosamine

16312. R14180
   NADPH + Oxygen + H+ + N-Acetyl-D-glucosamine <=> H2O + NADP+|NADP|Nicotinamideadenine dinucleotide phosphate|beta-Nicotinamideadenine dinucleotide phosphate|TPN|Triphosphopyridinenucleotide| + N-Glycolyl-D-glucosamine

16313. R16306
   NADH|DPNH|Reducednicotinamide adenine dinucleotide| + Oxygen + H+ + N-Acetyl-D-glucosamine <=> H2O + NAD+|NAD|Nicotinamideadenine dinucleotide|DPN|Diphosphopyridinenucleotide|Nadide| + N-Glycolyl-D-glucosamine

16314. R21304
   Oxygen + 2 H+ + N-Acetyl-D-glucosamine <=> H2O + N-Glycolyl-D-glucosamine

16315. R21955
   NADH|DPNH|Reducednicotinamide adenine dinucleotide| + H+ + N-Glycolyl-D-glucosamine <=> H2O + NAD+|NAD|Nicotinamideadenine dinucleotide|DPN|Diphosphopyridinenucleotide|Nadide| + N-Acetyl-D-glucosamine

16316. R15846
   NADH|DPNH|Reducednicotinamide adenine dinucleotide| + Oxygen + H+ + N-Acetyl-D-fucosamine <=> H2O + NAD+|NAD|Nicotinamideadenine dinucleotide|DPN|Diphosphopyridinenucleotide|Nadide| + N-Acetyl-D-glucosamine

16317. R21851
   NADH|DPNH|Reducednicotinamide adenine dinucleotide| + H+ + N-Acetyl-D-glucosamine <=> H2O + NAD+|NAD|Nicotinamideadenine dinucleotide|DPN|Diphosphopyridinenucleotide|Nadide| + N-Acetyl-D-fucosamine

16318. R41258
   Acetyl-CoA|Acetylcoenzyme A| + D-Fucosamine <=> CoA|CoenzymeA|CoA-SH| + N-Acetyl-D-fucosamine

16319. R27741
   CoA|CoenzymeA|CoA-SH| + 3-Oxohexanoyl-[acp] <=> Butanoyl-CoA + Acetyl-[acyl-carrier protein]

16320. R16305
   NADH|DPNH|Reducednicotinamide adenine dinucleotide| + Oxygen + H+ + Butanoyl-CoA <=> H2O + NAD+|NAD|Nicotinamideadenine dinucleotide|DPN|Diphosphopyridinenucleotide|Nadide| + 4-Hydroxybutyryl-CoA

16321. R11422
   NADH|DPNH|Reducednicotinamide adenine dinucleotide| + Oxygen + H+ + 7alpha-Methyl-4-pregnene-3,20-dione <=> H2O + NAD+|NAD|Nicotinamideadenine dinucleotide|DPN|Diphosphopyridinenucleotide|Nadide| + Formaldehyde + Progesterone

16322. R11423
   NADH|DPNH|Reducednicotinamide adenine dinucleotide| + Oxygen + H+ + 11beta,17,21-Trihydroxy-2alpha-methylpregn-4-ene-3,20-dione 21-acetate <=> H2O + NAD+|NAD|Nicotinamideadenine dinucleotide|DPN|Diphosphopyridinenucleotide|Nadide| + Formaldehyde + Cortisol 21-acetate

16323. R13613
   NADPH + Oxygen + H+ + 11beta,21-Dihydroxypregn-4-ene-3,20-dione 21-acetate <=> H2O + NADP+|NADP|Nicotinamideadenine dinucleotide phosphate|beta-Nicotinamideadenine dinucleotide phosphate|TPN|Triphosphopyridinenucleotide| + Cortisol 21-acetate

16324. R15812
   NADH|DPNH|Reducednicotinamide adenine dinucleotide| + Oxygen + H+ + 11beta,21-Dihydroxypregn-4-ene-3,20-dione 21-acetate <=> H2O + NAD+|NAD|Nicotinamideadenine dinucleotide|DPN|Diphosphopyridinenucleotide|Nadide| + Cortisol 21-acetate

16325. R19281
   2 NADPH + Oxygen + H+ + Cortisol 21-acetate <=> H2O + 2 NADP+|NADP|Nicotinamideadenine dinucleotide phosphate|beta-Nicotinamideadenine dinucleotide phosphate|TPN|Triphosphopyridinenucleotide| + Acetate + Cortisol

16326. R17097
   NADPH + Oxygen + Pyruvate + H+ <=> H2O + NADP+|NADP|Nicotinamideadenine dinucleotide phosphate|beta-Nicotinamideadenine dinucleotide phosphate|TPN|Triphosphopyridinenucleotide| + CO2 + Acetate

16327. R17219
   NADH|DPNH|Reducednicotinamide adenine dinucleotide| + Oxygen + Pyruvate + H+ <=> H2O + NAD+|NAD|Nicotinamideadenine dinucleotide|DPN|Diphosphopyridinenucleotide|Nadide| + CO2 + Acetate

16328. R11433
   NADH|DPNH|Reducednicotinamide adenine dinucleotide| + Oxygen + H+ + 17beta-Hydroxy-7alpha-methylandrost-4-en-3-one propionate <=> H2O + NAD+|NAD|Nicotinamideadenine dinucleotide|DPN|Diphosphopyridinenucleotide|Nadide| + Formaldehyde + Testosterone propionate

16329. R11440
   NADH|DPNH|Reducednicotinamide adenine dinucleotide| + Oxygen + H+ + Corydaline <=> H2O + NAD+|NAD|Nicotinamideadenine dinucleotide|DPN|Diphosphopyridinenucleotide|Nadide| + Formaldehyde + Tetrahydropalmatine

16330. R14676
   H2O + NADP+|NADP|Nicotinamideadenine dinucleotide phosphate|beta-Nicotinamideadenine dinucleotide phosphate|TPN|Triphosphopyridinenucleotide| + Capaurine <=> NADPH + Oxygen + H+ + Tetrahydropalmatine

16331. R16460
   NADH|DPNH|Reducednicotinamide adenine dinucleotide| + Oxygen + H+ + Tetrahydropalmatine <=> H2O + NAD+|NAD|Nicotinamideadenine dinucleotide|DPN|Diphosphopyridinenucleotide|Nadide| + Capaurine

16332. R11441
   NADH|DPNH|Reducednicotinamide adenine dinucleotide| + Oxygen + H+ + 6-Ethylchenodeoxycholic acid <=> H2O + NAD+|NAD|Nicotinamideadenine dinucleotide|DPN|Diphosphopyridinenucleotide|Nadide| + Acetaldehyde + Chenodeoxycholate

16333. R14599
   NADPH + Oxygen + H+ + Chenodeoxycholate <=> H2O + NADP+|NADP|Nicotinamideadenine dinucleotide phosphate|beta-Nicotinamideadenine dinucleotide phosphate|TPN|Triphosphopyridinenucleotide| + Cygnocholate

16334. R16802
   NADH|DPNH|Reducednicotinamide adenine dinucleotide| + Oxygen + H+ + Chenodeoxycholate <=> H2O + NAD+|NAD|Nicotinamideadenine dinucleotide|DPN|Diphosphopyridinenucleotide|Nadide| + Cygnocholate

16335. R20497
   Oxygen + 2 H+ + Chenodeoxycholate <=> H2O + Cygnocholate

16336. R11447
   NADH|DPNH|Reducednicotinamide adenine dinucleotide| + Oxygen + H+ + 5alpha-Campestan-3-one <=> H2O + NAD+|NAD|Nicotinamideadenine dinucleotide|DPN|Diphosphopyridinenucleotide|Nadide| + Formaldehyde + 5beta-Cholestan-3-one

16337. R14840
   H2O + NADP+|NADP|Nicotinamideadenine dinucleotide phosphate|beta-Nicotinamideadenine dinucleotide phosphate|TPN|Triphosphopyridinenucleotide| + 7alpha-Hydroxy-5beta-cholestan-3-one <=> NADPH + Oxygen + H+ + 5beta-Cholestan-3-one

16338. R16292
   NADH|DPNH|Reducednicotinamide adenine dinucleotide| + Oxygen + H+ + 5beta-Cholestan-3-one <=> H2O + NAD+|NAD|Nicotinamideadenine dinucleotide|DPN|Diphosphopyridinenucleotide|Nadide| + 7alpha-Hydroxy-5beta-cholestan-3-one

16339. R11450
   NADH|DPNH|Reducednicotinamide adenine dinucleotide| + Oxygen + H+ + 4,4-Dimethyl-5alpha-cholesta-8-en-3beta-ol <=> H2O + NAD+|NAD|Nicotinamideadenine dinucleotide|DPN|Diphosphopyridinenucleotide|Nadide| + Formaldehyde + 4alpha-Methylcholesta-8-en-3beta-ol

16340. R11451
   NADH|DPNH|Reducednicotinamide adenine dinucleotide| + Oxygen + H+ + 17-O-Acetylajmaline <=> H2O + NAD+|NAD|Nicotinamideadenine dinucleotide|DPN|Diphosphopyridinenucleotide|Nadide| + Formaldehyde + 17-O-Acetylnorajmaline

16341. R11463
   NADH|DPNH|Reducednicotinamide adenine dinucleotide| + Oxygen + H+ + (S)-2-(Hydroxymethyl)glutarate <=> H2O + NAD+|NAD|Nicotinamideadenine dinucleotide|DPN|Diphosphopyridinenucleotide|Nadide| + 3-Oxopropanoate + 3-Hydroxypropanoate

16342. R10596
   Hydrogen peroxide|H2O2|Oxydol| + 3-Hydroxypropanoate <=> 2 H2O + 3-Oxopropanoate

16343. R11480
   NADH|DPNH|Reducednicotinamide adenine dinucleotide| + Oxygen + H+ + 2-Propylglutaric acid <=> H2O + NAD+|NAD|Nicotinamideadenine dinucleotide|DPN|Diphosphopyridinenucleotide|Nadide| + 3-Oxopropanoate + Pentanoate

16344. R11597
   NADH|DPNH|Reducednicotinamide adenine dinucleotide| + Oxygen + H+ + 2-Methyl-3-oxopropanoate <=> H2O + NAD+|NAD|Nicotinamideadenine dinucleotide|DPN|Diphosphopyridinenucleotide|Nadide| + Formaldehyde + 3-Oxopropanoate

16345. R11867
   Oxygen + Formylpyruvate + Sulfoacetate <=> CO2 + Glyoxylate + Sulfite + 3-Oxopropanoate

16346. R11933
   Oxygen + Formylpyruvate + Alkanesulfonate <=> CO2 + Aldehyde + Sulfite + 3-Oxopropanoate

16347. R11999
   Oxygen + Formylpyruvate + L-Homocysteic acid <=> CO2 + Sulfite + 3-Oxopropanoate + L-Aspartate 4-semialdehyde

16348. R12065
   Oxygen + Formylpyruvate + (R)-2,3-Dihydroxypropane-1-sulfonate <=> CO2 + Sulfite + 3-Oxopropanoate + D-Glyceraldehyde

16349. R12131
   Oxygen + Formylpyruvate + Sulfoquinovose <=> CO2 + Sulfite + 3-Oxopropanoate + D-galacto-Hexodialdose

16350. R12197
   Oxygen + Taurine + Formylpyruvate <=> CO2 + Sulfite + 3-Oxopropanoate + Aminoacetaldehyde

16351. R12263
   Oxygen + L-Cysteate + Formylpyruvate <=> CO2 + Sulfite + 3-Oxopropanoate + 2-Aminomalonate semialdehyde

16352. R12395
   Oxygen + Formylpyruvate + 3-Aminopropanesulfonate <=> CO2 + Sulfite + 3-Oxopropanoate + 3-Aminopropanal

16353. R12461
   Oxygen + Formylpyruvate + 2-Hydroxyethanesulfonate <=> CO2 + Sulfite + 3-Oxopropanoate + Glycolaldehyde

16354. R13881
   NADPH + Oxygen + H+ + Malonaldehyde <=> H2O + NADP+|NADP|Nicotinamideadenine dinucleotide phosphate|beta-Nicotinamideadenine dinucleotide phosphate|TPN|Triphosphopyridinenucleotide| + 3-Oxopropanoate

16355. R14361
   NADPH + Oxygen + H+ + 3-Oxopropanoate <=> H2O + NADP+|NADP|Nicotinamideadenine dinucleotide phosphate|beta-Nicotinamideadenine dinucleotide phosphate|TPN|Triphosphopyridinenucleotide| + 2-Hydroxy-3-oxopropanoate

16356. R12510
   CO2 + Sulfite + 2-Hydroxy-3-oxopropanoate + Fe(III)dicitrate <=> Oxygen + Citrate + 4-Carboxy-4-hydroxy-2-oxoadipate + (S)-3-Sulfolactate

16357. R11882
   Oxygen + 4-Carboxy-4-hydroxy-2-oxoadipate + Sulfoacetate <=> CO2 + Glyoxylate + Sulfite + Citrate

16358. R11948
   Oxygen + 4-Carboxy-4-hydroxy-2-oxoadipate + Alkanesulfonate <=> CO2 + Aldehyde + Sulfite + Citrate

16359. R12014
   Oxygen + 4-Carboxy-4-hydroxy-2-oxoadipate + L-Homocysteic acid <=> CO2 + Sulfite + Citrate + L-Aspartate 4-semialdehyde

16360. R12080
   Oxygen + 4-Carboxy-4-hydroxy-2-oxoadipate + (R)-2,3-Dihydroxypropane-1-sulfonate <=> CO2 + Sulfite + Citrate + D-Glyceraldehyde

16361. R12146
   Oxygen + 4-Carboxy-4-hydroxy-2-oxoadipate + Sulfoquinovose <=> CO2 + Sulfite + Citrate + D-galacto-Hexodialdose

16362. R12212
   Oxygen + Taurine + 4-Carboxy-4-hydroxy-2-oxoadipate <=> CO2 + Sulfite + Citrate + Aminoacetaldehyde

16363. R12278
   Oxygen + L-Cysteate + 4-Carboxy-4-hydroxy-2-oxoadipate <=> CO2 + Sulfite + Citrate + 2-Aminomalonate semialdehyde

16364. R12410
   Oxygen + 3-Aminopropanesulfonate + 4-Carboxy-4-hydroxy-2-oxoadipate <=> CO2 + Sulfite + Citrate + 3-Aminopropanal

16365. R12476
   Oxygen + 4-Carboxy-4-hydroxy-2-oxoadipate + 2-Hydroxyethanesulfonate <=> CO2 + Sulfite + Citrate + Glycolaldehyde

16366. R12497
   CO2 + Glyoxylate + Sulfite + Fe(III)dicitrate <=> Oxygen + Citrate + 4-Carboxy-4-hydroxy-2-oxoadipate + Sulfoacetate

16367. R11840
   Oxygen + 2-Oxoglutarate + Sulfoacetate <=> CO2 + Succinate + Glyoxylate + Sulfite

16368. R8112
   NADP+|NADP|Nicotinamideadenine dinucleotide phosphate|beta-Nicotinamideadenine dinucleotide phosphate|TPN|Triphosphopyridinenucleotide| + L-Homoserine + Vulgaxanthin-II <=> NADPH + Succinate + H+ + Vulgaxanthin-I

16369. R8114
   NADP+|NADP|Nicotinamideadenine dinucleotide phosphate|beta-Nicotinamideadenine dinucleotide phosphate|TPN|Triphosphopyridinenucleotide| + L-Homoserine + Pregnanolone <=> NADPH + Succinate + H+ + Funtumine

16370. R8249
   NADP+|NADP|Nicotinamideadenine dinucleotide phosphate|beta-Nicotinamideadenine dinucleotide phosphate|TPN|Triphosphopyridinenucleotide| + Succinate + Nopaline <=> NADPH + 2-Oxoglutarate + H+ + N2-Succinyl-L-arginine

16371. R8297
   NADP+|NADP|Nicotinamideadenine dinucleotide phosphate|beta-Nicotinamideadenine dinucleotide phosphate|TPN|Triphosphopyridinenucleotide| + beta-Alanine + N2-Succinyl-L-arginine <=> NADPH + H+ + Formylpyruvate + beta-Alanyl-L-arginine

16372. R8296
   NADP+|NADP|Nicotinamideadenine dinucleotide phosphate|beta-Nicotinamideadenine dinucleotide phosphate|TPN|Triphosphopyridinenucleotide| + (R)-2-Hydroxyglutarate + N2-Succinyl-L-ornithine <=> NADPH + H+ + Ornaline + Formylpyruvate

16373. R8218
   NADP+|NADP|Nicotinamideadenine dinucleotide phosphate|beta-Nicotinamideadenine dinucleotide phosphate|TPN|Triphosphopyridinenucleotide| + Ornaline + Coenzyme F420-1 <=> NADPH + H+ + 5-Aminolevulinate + Coenzyme F420

16374. R8013
   NADP+|NADP|Nicotinamideadenine dinucleotide phosphate|beta-Nicotinamideadenine dinucleotide phosphate|TPN|Triphosphopyridinenucleotide| + L-Ornithine + Vulgaxanthin-II <=> NADPH + H+ + 5-Aminolevulinate + Vulgaxanthin-I

16375. R8015
   NADP+|NADP|Nicotinamideadenine dinucleotide phosphate|beta-Nicotinamideadenine dinucleotide phosphate|TPN|Triphosphopyridinenucleotide| + L-Ornithine + Pregnanolone <=> NADPH + H+ + 5-Aminolevulinate + Funtumine

16376. R8084
   NADP+|NADP|Nicotinamideadenine dinucleotide phosphate|beta-Nicotinamideadenine dinucleotide phosphate|TPN|Triphosphopyridinenucleotide| + N-Acetylornithine + (R)-2-Hydroxyglutarate <=> NADPH + H+ + 5-Aminolevulinate + N-Acetyl-L-glutamate

16377. R8225
   NADP+|NADP|Nicotinamideadenine dinucleotide phosphate|beta-Nicotinamideadenine dinucleotide phosphate|TPN|Triphosphopyridinenucleotide| + Tetrahydrofolate + Ornaline <=> NADPH + H+ + 5-Aminolevulinate + THF-L-glutamate

16378. R8226
   NADP+|NADP|Nicotinamideadenine dinucleotide phosphate|beta-Nicotinamideadenine dinucleotide phosphate|TPN|Triphosphopyridinenucleotide| + Coenzyme F420 + Ornaline <=> NADPH + H+ + 5-Aminolevulinate + Coenzyme F420-3

16379. R8376
   NADPH + H+ + Formylpyruvate + Coenzyme F420-3 <=> NADP+|NADP|Nicotinamideadenine dinucleotide phosphate|beta-Nicotinamideadenine dinucleotide phosphate|TPN|Triphosphopyridinenucleotide| + Coenzyme F420 + N-Succinyl-L-glutamate

16380. R8295
   NADP+|NADP|Nicotinamideadenine dinucleotide phosphate|beta-Nicotinamideadenine dinucleotide phosphate|TPN|Triphosphopyridinenucleotide| + (R)-2-Hydroxyglutarate + N2-Succinyl-L-ornithine <=> NADPH + H+ + 5-Aminolevulinate + N-Succinyl-L-glutamate

16381. R8227
   NADP+|NADP|Nicotinamideadenine dinucleotide phosphate|beta-Nicotinamideadenine dinucleotide phosphate|TPN|Triphosphopyridinenucleotide| + Ornaline + (6R)-10-Formyltetrahydropteroyldiglutamate <=> NADPH + H+ + 5-Aminolevulinate + 10-Formyltetrahydrofolylpolyglutamate

16382. R8228
   NADP+|NADP|Nicotinamideadenine dinucleotide phosphate|beta-Nicotinamideadenine dinucleotide phosphate|TPN|Triphosphopyridinenucleotide| + Ornaline + THF-L-glutamate <=> NADPH + H+ + 5-Aminolevulinate + THF-polyglutamate

16383. R8381
   NADPH + H+ + Formylpyruvate + THF-polyglutamate <=> NADP+|NADP|Nicotinamideadenine dinucleotide phosphate|beta-Nicotinamideadenine dinucleotide phosphate|TPN|Triphosphopyridinenucleotide| + N-Succinyl-L-glutamate + THF-L-glutamate

16384. R8380
   NADPH + H+ + Coenzyme F420 + Formylpyruvate <=> NADP+|NADP|Nicotinamideadenine dinucleotide phosphate|beta-Nicotinamideadenine dinucleotide phosphate|TPN|Triphosphopyridinenucleotide| + N-Succinyl-L-glutamate + Coenzyme F420-1

16385. R129691
   H2O + Coenzyme F420-3 <=> (5-L-Glutamyl)-L-glutamate + Coenzyme F420-1

16386. R129693
   H2O + Coenzyme F420-1 <=> L-Glutamate + Coenzyme F420-0

16387. R127485
   H2O + Coenzyme F420-0 <=> 7,8-Didemethyl-8-hydroxy-5-deazariboflavin + (2S)-2-Phospholactate

16388. R21290
   Oxygen + 2 H+ + (2S)-2-Phospholactate <=> H2O + 2-Phospho-D-glycerate

16389. R21911
   NADH|DPNH|Reducednicotinamide adenine dinucleotide| + H+ + 2-Phospho-D-glycerate <=> H2O + NAD+|NAD|Nicotinamideadenine dinucleotide|DPN|Diphosphopyridinenucleotide|Nadide| + (2S)-2-Phospholactate

16390. R23398
   S-Adenosyl-L-methionine|S-Adenosylmethionine|AdoMet|SAM| + 2-Phosphoglycolate <=> S-Adenosyl-L-homocysteine|S-Adenosylhomocysteine| + H+ + (2S)-2-Phospholactate

16391. R25517
   S-Adenosyl-L-methionine|S-Adenosylmethionine|AdoMet|SAM| + 2-Phosphoglycolate <=> S-Adenosyl-L-homocysteine|S-Adenosylhomocysteine| + (2S)-2-Phospholactate

16392. R46053
   Orthophosphate + UDP-N-acetylmuramate <=> UDP-N-acetyl-alpha-D-glucosamine|UDP-N-acetyl-D-glucosamine|UDP-N-acetylglucosamine| + (2S)-2-Phospholactate

16393. R46254
   Orthophosphate + N-Acetylmuramate <=> N-Acetyl-D-glucosamine + (2S)-2-Phospholactate

16394. R41557
   D-Glucosamine + [Dihydrolipoyllysine-residue acetyltransferase] S-acetyldihydrolipoyllysine <=> N-Acetyl-D-glucosamine + Dihydrolipoylprotein

16395. R41558
   D-Glucosamine + S-Acetylthioethanolamine <=> N-Acetyl-D-glucosamine + Cysteamine

16396. R41559
   D-Glucosamine + S-Acetyldihydrolipoamide <=> N-Acetyl-D-glucosamine + Dihydrolipoamide

16397. R41560
   D-Glucosamine + S-Acetylphosphopantetheine <=> N-Acetyl-D-glucosamine + Pantetheine 4'-phosphate

16398. R35264
   Pantetheine 4'-phosphate + Cortancyl <=> S-Acetylphosphopantetheine + Prednisone

16399. R35265
   Pantetheine 4'-phosphate + 11beta,21-Dihydroxypregn-4-ene-3,20-dione 21-acetate <=> Corticosterone + S-Acetylphosphopantetheine

16400. R14552
   NADPH + Oxygen + H+ + Corticosterone <=> H2O + NADP+|NADP|Nicotinamideadenine dinucleotide phosphate|beta-Nicotinamideadenine dinucleotide phosphate|TPN|Triphosphopyridinenucleotide| + 18-Hydroxycorticosterone

16401. R1597
   NADP+|NADP|Nicotinamideadenine dinucleotide phosphate|beta-Nicotinamideadenine dinucleotide phosphate|TPN|Triphosphopyridinenucleotide| + 3-Ethylmalate <=> NADPH + CO2 + H+ + 2-Oxopentanoic acid

16402. R7392
   H2O + NADP+|NADP|Nicotinamideadenine dinucleotide phosphate|beta-Nicotinamideadenine dinucleotide phosphate|TPN|Triphosphopyridinenucleotide| + (2S)-2-{[1-(R)-Carboxyethyl]amino}pentanoate <=> NADPH + L-Alanine + H+ + 2-Oxopentanoic acid

16403. R7621
   H2O + NADP+|NADP|Nicotinamideadenine dinucleotide phosphate|beta-Nicotinamideadenine dinucleotide phosphate|TPN|Triphosphopyridinenucleotide| + Tauropine <=> NADPH + L-Alanine + H+ + Sulfoacetaldehyde

16404. R7840
   H2O + NADP+|NADP|Nicotinamideadenine dinucleotide phosphate|beta-Nicotinamideadenine dinucleotide phosphate|TPN|Triphosphopyridinenucleotide| + N-(Carboxymethyl)-D-alanine <=> NADPH + L-Alanine + Glyoxylate + H+

16405. R10011
   L-Alanine + Sulfoacetaldehyde + FADH2 <=> H2O + FAD + Tauropine

16406. R10039
   L-Alanine + Formaldehyde + FADH2 <=> H2O + FAD + N-Methyl-L-alanine

16407. R23418
   S-Adenosyl-L-methionine|S-Adenosylmethionine|AdoMet|SAM| + L-Alanine <=> S-Adenosyl-L-homocysteine|S-Adenosylhomocysteine| + H+ + N-Methyl-L-alanine

16408. R23171
   S-Adenosyl-L-methionine|S-Adenosylmethionine|AdoMet|SAM| + Plantaginin <=> S-Adenosyl-L-homocysteine|S-Adenosylhomocysteine| + H+ + Homoplantaginin

16409. R18711
   2 NADPH + Oxygen + H+ + Homoplantaginin <=> H2O + 2 NADP+|NADP|Nicotinamideadenine dinucleotide phosphate|beta-Nicotinamideadenine dinucleotide phosphate|TPN|Triphosphopyridinenucleotide| + D-Glucose + Hispidulin

16410. R18017
   2 NADPH + Oxygen + H+ + Daidzin <=> H2O + 2 NADP+|NADP|Nicotinamideadenine dinucleotide phosphate|beta-Nicotinamideadenine dinucleotide phosphate|TPN|Triphosphopyridinenucleotide| + D-Glucose + Daidzein

16411. R18020
   2 NADPH + Oxygen + H+ + Astringin <=> H2O + 2 NADP+|NADP|Nicotinamideadenine dinucleotide phosphate|beta-Nicotinamideadenine dinucleotide phosphate|TPN|Triphosphopyridinenucleotide| + D-Glucose + Piceatannol

16412. R18031
   2 NADPH + Oxygen + H+ + Chrysophanol 8-O-beta-D-glucoside <=> H2O + 2 NADP+|NADP|Nicotinamideadenine dinucleotide phosphate|beta-Nicotinamideadenine dinucleotide phosphate|TPN|Triphosphopyridinenucleotide| + D-Glucose + Chrysophanol

16413. R18033
   2 NADPH + Oxygen + H+ + Emodin 8-glucoside <=> H2O + 2 NADP+|NADP|Nicotinamideadenine dinucleotide phosphate|beta-Nicotinamideadenine dinucleotide phosphate|TPN|Triphosphopyridinenucleotide| + D-Glucose + Emodin

16414. R18053
   2 NADPH + Oxygen + H+ + Iridin <=> H2O + 2 NADP+|NADP|Nicotinamideadenine dinucleotide phosphate|beta-Nicotinamideadenine dinucleotide phosphate|TPN|Triphosphopyridinenucleotide| + D-Glucose + Irigenin

16415. R42353
   UDP-glucose + Irigenin <=> UDP + Iridin

16416. R43098
   ADP + Iridin <=> ADP-glucose + Irigenin

16417. R43794
   GDP-mannose + Irigenin <=> GDP + Iridin

16418. R44214
   CDP + Iridin <=> CDP-glucose + Irigenin

16419. R44719
   dTDP + Iridin <=> dTDP-glucose + Irigenin

16420. R45161
   NDP + Iridin <=> NDP-hexose + Irigenin

16421. R44853
   NDP + Aureusidin 6-O-glucoside <=> NDP-hexose + Aureusidin

16422. R44854
   NDP + Bracteatin 6-O-glucoside <=> NDP-hexose + Bracteatin

16423. R44855
   NDP + 8-C-Glucosylnaringenin <=> Naringenin + NDP-hexose

16424. R44856
   NDP + k-Strophanthin-beta <=> NDP-hexose + Cymarin

16425. R44857
   NDP + Phlorizin chalcone <=> NDP-hexose + Naringenin chalcone

16426. R44858
   NDP + 2',4,4',6'-Tetrahydroxychalcone 4'-O-glucoside <=> NDP-hexose + Naringenin chalcone

16427. R44859
   NDP + 2',3,4,4',6'-Peptahydroxychalcone 4'-O-glucoside <=> NDP-hexose + Eriodictyol chalcone

16428. R18596
   2 NADPH + Oxygen + H+ + 2',3,4,4',6'-Peptahydroxychalcone 4'-O-glucoside <=> H2O + 2 NADP+|NADP|Nicotinamideadenine dinucleotide phosphate|beta-Nicotinamideadenine dinucleotide phosphate|TPN|Triphosphopyridinenucleotide| + D-Glucose + Eriodictyol chalcone

16429. R21151
   Oxygen + Tetrahydrobiopterin + Naringenin chalcone <=> 4a-Hydroxytetrahydrobiopterin + Eriodictyol chalcone

16430. R20848
   Oxygen + Tetrahydrobiopterin + 3-Deoxyestrone <=> Estrone + 4a-Hydroxytetrahydrobiopterin

16431. R20850
   Oxygen + Tetrahydrobiopterin + 1-[2-(4-Hydroxyphenyl)-1-benzofuran-3-yl]ethanone <=> 1-[6-Hydroxy-2-(4-hydroxyphenyl)-1-benzofuran-3-yl]ethanone + 4a-Hydroxytetrahydrobiopterin

16432. R13404
   NADPH + Oxygen + H+ + 1-[2-(4-Hydroxyphenyl)-1-benzofuran-3-yl]ethanone <=> H2O + NADP+|NADP|Nicotinamideadenine dinucleotide phosphate|beta-Nicotinamideadenine dinucleotide phosphate|TPN|Triphosphopyridinenucleotide| + 1-[6-Hydroxy-2-(4-hydroxyphenyl)-1-benzofuran-3-yl]ethanone

16433. R15055
   NADH|DPNH|Reducednicotinamide adenine dinucleotide| + Oxygen + H+ + 1-[2-(4-Hydroxyphenyl)-1-benzofuran-3-yl]ethanone <=> H2O + NAD+|NAD|Nicotinamideadenine dinucleotide|DPN|Diphosphopyridinenucleotide|Nadide| + 1-[6-Hydroxy-2-(4-hydroxyphenyl)-1-benzofuran-3-yl]ethanone

16434. R11466
   NADH|DPNH|Reducednicotinamide adenine dinucleotide| + Oxygen + H+ + (R)-(Homo)2-citrate <=> H2O + NAD+|NAD|Nicotinamideadenine dinucleotide|DPN|Diphosphopyridinenucleotide|Nadide| + Glyoxylate + 2-Hydroxyadipate

16435. R8069
   NADP+|NADP|Nicotinamideadenine dinucleotide phosphate|beta-Nicotinamideadenine dinucleotide phosphate|TPN|Triphosphopyridinenucleotide| + L-Glutamine + 2-Hydroxyadipate <=> NADPH + H+ + L-2-Aminoadipate + 4-Oxoglutaramate

16436. R8064
   NADP+|NADP|Nicotinamideadenine dinucleotide phosphate|beta-Nicotinamideadenine dinucleotide phosphate|TPN|Triphosphopyridinenucleotide| + L-Glutamine + Cyclohexanol <=> NADPH + H+ + Cyclohexylamine + 4-Oxoglutaramate

16437. R8074
   NADP+|NADP|Nicotinamideadenine dinucleotide phosphate|beta-Nicotinamideadenine dinucleotide phosphate|TPN|Triphosphopyridinenucleotide| + L-Glutamine + Vulgaxanthin-II <=> NADPH + H+ + 4-Oxoglutaramate + Vulgaxanthin-I

16438. R8076
   NADP+|NADP|Nicotinamideadenine dinucleotide phosphate|beta-Nicotinamideadenine dinucleotide phosphate|TPN|Triphosphopyridinenucleotide| + L-Glutamine + Pregnanolone <=> NADPH + H+ + 4-Oxoglutaramate + Funtumine

16439. R11767
   Oxygen + 2-Amino-3-oxoadipate <=> H2O + CO2 + 4-Oxoglutaramate

16440. R19566
   2 NADPH + Oxygen + H+ + 4-Oxoglutaramate <=> H2O + 2 NADP+|NADP|Nicotinamideadenine dinucleotide phosphate|beta-Nicotinamideadenine dinucleotide phosphate|TPN|Triphosphopyridinenucleotide| + Succinate + Formamide

16441. R11478
   NADH|DPNH|Reducednicotinamide adenine dinucleotide| + Oxygen + H+ + 2-Propylsuccinic acid <=> H2O + NAD+|NAD|Nicotinamideadenine dinucleotide|DPN|Diphosphopyridinenucleotide|Nadide| + Succinate + Propanal

16442. R11471
   NADH|DPNH|Reducednicotinamide adenine dinucleotide| + Oxygen + H+ + N,N-Diethylglycine <=> H2O + NAD+|NAD|Nicotinamideadenine dinucleotide|DPN|Diphosphopyridinenucleotide|Nadide| + Acetaldehyde + N-Ethylglycine

16443. R11473
   NADH|DPNH|Reducednicotinamide adenine dinucleotide| + Oxygen + H+ + 4-Hydroxyvalproic acid <=> H2O + NAD+|NAD|Nicotinamideadenine dinucleotide|DPN|Diphosphopyridinenucleotide|Nadide| + (S)-Lactaldehyde + Pentanoate

16444. R11474
   NADH|DPNH|Reducednicotinamide adenine dinucleotide| + Oxygen + H+ + 5-Hydroxyvalproic acid <=> H2O + NAD+|NAD|Nicotinamideadenine dinucleotide|DPN|Diphosphopyridinenucleotide|Nadide| + Propanal + 5-Hydroxypentanoate

16445. R8248
   NADP+|NADP|Nicotinamideadenine dinucleotide phosphate|beta-Nicotinamideadenine dinucleotide phosphate|TPN|Triphosphopyridinenucleotide| + 5-Hydroxypentanoate + N-Amidino-L-glutamate <=> NADPH + 2-Oxoglutarate + H+ + delta-Guanidinovaleric acid

16446. R130403
   H2O + delta-Guanidinovaleric acid <=> Urea + 5-Aminopentanoate

16447. R12199
   Oxygen + Taurine + 6-Amino-2-oxohexanoate <=> CO2 + Sulfite + 5-Aminopentanoate + Aminoacetaldehyde

16448. R12265
   Oxygen + L-Cysteate + 6-Amino-2-oxohexanoate <=> CO2 + Sulfite + 5-Aminopentanoate + 2-Aminomalonate semialdehyde

16449. R12397
   Oxygen + 6-Amino-2-oxohexanoate + 3-Aminopropanesulfonate <=> CO2 + Sulfite + 5-Aminopentanoate + 3-Aminopropanal

16450. R12463
   Oxygen + 6-Amino-2-oxohexanoate + 2-Hydroxyethanesulfonate <=> CO2 + Sulfite + Glycolaldehyde + 5-Aminopentanoate

16451. R12447
   Oxygen + 2,5-Dioxopentanoate + 2-Hydroxyethanesulfonate <=> CO2 + Sulfite + Succinate semialdehyde + Glycolaldehyde

16452. R10595
   Hydrogen peroxide|H2O2|Oxydol| + 4-Hydroxybutanoic acid <=> 2 H2O + Succinate semialdehyde

16453. R11633
   NADH|DPNH|Reducednicotinamide adenine dinucleotide| + Oxygen + H+ + 4-Trimethylammoniobutanoate <=> H2O + NAD+|NAD|Nicotinamideadenine dinucleotide|DPN|Diphosphopyridinenucleotide|Nadide| + Succinate semialdehyde + Trimethylamine

16454. R11853
   Oxygen + 2,5-Dioxopentanoate + Sulfoacetate <=> CO2 + Glyoxylate + Sulfite + Succinate semialdehyde

16455. R11919
   Oxygen + 2,5-Dioxopentanoate + Alkanesulfonate <=> CO2 + Aldehyde + Sulfite + Succinate semialdehyde

16456. R11985
   Oxygen + 2,5-Dioxopentanoate + L-Homocysteic acid <=> CO2 + Sulfite + Succinate semialdehyde + L-Aspartate 4-semialdehyde

16457. R12051
   Oxygen + 2,5-Dioxopentanoate + (R)-2,3-Dihydroxypropane-1-sulfonate <=> CO2 + Sulfite + Succinate semialdehyde + D-Glyceraldehyde

16458. R12183
   Oxygen + Taurine + 2,5-Dioxopentanoate <=> CO2 + Sulfite + Succinate semialdehyde + Aminoacetaldehyde

16459. R12249
   Oxygen + 2,5-Dioxopentanoate + L-Cysteate <=> CO2 + Sulfite + Succinate semialdehyde + 2-Aminomalonate semialdehyde

16460. R12381
   Oxygen + 2,5-Dioxopentanoate + 3-Aminopropanesulfonate <=> CO2 + Sulfite + Succinate semialdehyde + 3-Aminopropanal

16461. R13638
   NADPH + Oxygen + H+ + Succinic aldehyde <=> H2O + NADP+|NADP|Nicotinamideadenine dinucleotide phosphate|beta-Nicotinamideadenine dinucleotide phosphate|TPN|Triphosphopyridinenucleotide| + Succinate semialdehyde

16462. R14007
   NADPH + Oxygen + H+ + Succinate semialdehyde <=> H2O + NADP+|NADP|Nicotinamideadenine dinucleotide phosphate|beta-Nicotinamideadenine dinucleotide phosphate|TPN|Triphosphopyridinenucleotide| + Succinate

16463. R11538
   NADH|DPNH|Reducednicotinamide adenine dinucleotide| + Oxygen + H+ + Propane-1,2,3-tricarboxylate <=> H2O + NAD+|NAD|Nicotinamideadenine dinucleotide|DPN|Diphosphopyridinenucleotide|Nadide| + Succinate + Glyoxylate

16464. R11475
   NADH|DPNH|Reducednicotinamide adenine dinucleotide| + Oxygen + H+ + 5-Hydroxyvalproic acid <=> H2O + NAD+|NAD|Nicotinamideadenine dinucleotide|DPN|Diphosphopyridinenucleotide|Nadide| + Pentanoate + 3-Hydroxypropanal

16465. R11479
   NADH|DPNH|Reducednicotinamide adenine dinucleotide| + Oxygen + H+ + 2-Propylsuccinic acid <=> H2O + NAD+|NAD|Nicotinamideadenine dinucleotide|DPN|Diphosphopyridinenucleotide|Nadide| + Glyoxylate + Pentanoate

16466. R11481
   NADH|DPNH|Reducednicotinamide adenine dinucleotide| + Oxygen + H+ + 2-Propylglutaric acid <=> H2O + NAD+|NAD|Nicotinamideadenine dinucleotide|DPN|Diphosphopyridinenucleotide|Nadide| + Propanal + Glutarate

16467. R11483
   NADH|DPNH|Reducednicotinamide adenine dinucleotide| + Oxygen + H+ + 12-Methyltetradecanoic acid <=> H2O + NAD+|NAD|Nicotinamideadenine dinucleotide|DPN|Diphosphopyridinenucleotide|Nadide| + Acetaldehyde + Tridecanoic acid

16468. R23172
   S-Adenosyl-L-methionine|S-Adenosylmethionine|AdoMet|SAM| + Tridecanoic acid <=> S-Adenosyl-L-homocysteine|S-Adenosylhomocysteine| + H+ + Tetradecanoic acid

16469. R23173
   S-Adenosyl-L-methionine|S-Adenosylmethionine|AdoMet|SAM| + 2-Methylpropyl glucosinolate <=> S-Adenosyl-L-homocysteine|S-Adenosylhomocysteine| + H+ + 2-Methylbutyl glucosinolate

16470. R13797
   NADPH + Oxygen + H+ + 2-Methylbutyl glucosinolate <=> H2O + NADP+|NADP|Nicotinamideadenine dinucleotide phosphate|beta-Nicotinamideadenine dinucleotide phosphate|TPN|Triphosphopyridinenucleotide| + Glucocleomin

16471. R1598
   NADP+|NADP|Nicotinamideadenine dinucleotide phosphate|beta-Nicotinamideadenine dinucleotide phosphate|TPN|Triphosphopyridinenucleotide| + 3-Propylmalate <=> NADPH + CO2 + H+ + 2-Oxohexanoic acid

16472. R9603
   Oxygen + 2-Oxohexanoic acid <=> Hydrogen peroxide|H2O2|Oxydol| + (4E)-2-Oxohexenoic acid

16473. R9093
   H2O + Oxygen + dTDP-4-dimethylamino-4,6-dideoxy-5-C-methyl-L-mannose <=> Hydrogen peroxide|H2O2|Oxydol| + Dimethylamine + dTDP-4-oxo-5-C-methyl-L-rhamnose

16474. R9094
   H2O + Oxygen + dTDP-4-amino-4,6-dideoxy-5-C-methyl-L-mannose <=> Ammonia + Hydrogen peroxide|H2O2|Oxydol| + dTDP-4-oxo-5-C-methyl-L-rhamnose

16475. R9095
   H2O + Oxygen + MEGA <=> Hydrogen peroxide|H2O2|Oxydol| + Acetaldehyde + GA

16476. R9098
   H2O + Oxygen + NMF <=> Hydrogen peroxide|H2O2|Oxydol| + Formaldehyde + Formamide

16477. R9100
   H2O + Oxygen + Pristinamycin IA <=> Hydrogen peroxide|H2O2|Oxydol| + Formaldehyde + Pristinamycin IB

16478. R9102
   H2O + Oxygen + Aziridine <=> Hydrogen peroxide|H2O2|Oxydol| + Aminoacetaldehyde

16479. R9103
   H2O + Oxygen + Succinylproline <=> Hydrogen peroxide|H2O2|Oxydol| + N-Succinyl-L-glutamate 5-semialdehyde

16480. R9104
   H2O + Oxygen + N-Ethylglycine <=> Hydrogen peroxide|H2O2|Oxydol| + Glycine + Acetaldehyde

16481. R9105
   H2O + Oxygen + N-Ethylglycine <=> Hydrogen peroxide|H2O2|Oxydol| + Glyoxylate + Ethylamine

16482. R9107
   H2O + Oxygen + Rivastigmine <=> Hydrogen peroxide|H2O2|Oxydol| + Acetaldehyde + Miotine

16483. R9110
   H2O + Oxygen + dTDP-3-amino-3,4,6-trideoxy-D-glucose <=> Ammonia + Hydrogen peroxide|H2O2|Oxydol| + dTDP-3-oxo-4,6-dideoxy-D-glucose

16484. R9111
   H2O + Oxygen + dTDP-D-desosamine <=> Hydrogen peroxide|H2O2|Oxydol| + Dimethylamine + dTDP-3-oxo-4,6-dideoxy-D-glucose

16485. R9112
   H2O + Oxygen + dTDP-L-megosamine <=> Hydrogen peroxide|H2O2|Oxydol| + Dimethylamine + dTDP-2,6-dideoxy-L-erythro-hexos-3-ulose

16486. R9113
   H2O + Oxygen + dTDP-3-amino-3,6-dideoxy-D-glucose <=> Ammonia + Hydrogen peroxide|H2O2|Oxydol| + 3,6-Dideoxy-3-oxo-dTDP-D-glucose

16487. R9114
   H2O + Oxygen + dTDP-D-mycaminose <=> Hydrogen peroxide|H2O2|Oxydol| + Dimethylamine + 3,6-Dideoxy-3-oxo-dTDP-D-glucose

16488. R9118
   H2O + Oxygen + N-Methylanthraniloyl-CoA <=> Hydrogen peroxide|H2O2|Oxydol| + Formaldehyde + Anthraniloyl-CoA

16489. R9893
   Formaldehyde + FADH2 + Anthraniloyl-CoA <=> H2O + FAD + N-Methylanthraniloyl-CoA

16490. R23769
   S-Adenosyl-L-methionine|S-Adenosylmethionine|AdoMet|SAM| + Anthraniloyl-CoA <=> S-Adenosyl-L-homocysteine|S-Adenosylhomocysteine| + H+ + N-Methylanthraniloyl-CoA

16491. R23175
   S-Adenosyl-L-methionine|S-Adenosylmethionine|AdoMet|SAM| + tRNA adenine <=> S-Adenosyl-L-homocysteine|S-Adenosylhomocysteine| + H+ + rRNA containing a single residue of 2'-O-methyladenosine

16492. R23176
   S-Adenosyl-L-methionine|S-Adenosylmethionine|AdoMet|SAM| + tRNA cytosine <=> S-Adenosyl-L-homocysteine|S-Adenosylhomocysteine| + H+ + tRNA containing 5-methylcytosine

16493. R23178
   S-Adenosyl-L-methionine|S-Adenosylmethionine|AdoMet|SAM| + Northienamycin <=> S-Adenosyl-L-homocysteine|S-Adenosylhomocysteine| + H+ + Thienamycin

16494. R23179
   S-Adenosyl-L-methionine|S-Adenosylmethionine|AdoMet|SAM| + PS-5 <=> S-Adenosyl-L-homocysteine|S-Adenosylhomocysteine| + H+ + PS-6

16495. R11494
   NADH|DPNH|Reducednicotinamide adenine dinucleotide| + Oxygen + H+ + PS-6 <=> H2O + NAD+|NAD|Nicotinamideadenine dinucleotide|DPN|Diphosphopyridinenucleotide|Nadide| + Formaldehyde + PS-5